AGORA2 Streptococcus pneumoniae 1974M1 LZD: Plant polysaccharide degradation
Organism: Streptococcus pneumoniae 1974M1 LZD
8 reactions and 1 gene.

- H2O + Melibiose => D-Galactose + D-glucose in the cytosol. a-galactosidase (melibiose) (EC 3.2.1.22), encoded by KQW_RS0100235. MetaNetX MNXR93706.
- H2O + Stachyose <=> D-Galactose + Raffinose in the cytosol. a-galactosidase (stachyose) (EC 3.2.1.22), encoded by KQW_RS0100235. MetaNetX MNXR35877.
- H2O + Raffinose => D-Galactose + Sucrose in the cytosol. Raffinose galactohydrolase (EC 3.2.1.22), encoded by KQW_RS0100235. MetaNetX MNXR32322.
- H2O + Sucrose => D-Fructose + D-glucose in the cytosol. sucrose hydrolyzing enzyme (EC 3.2.1.26), no gene assigned. MetaNetX MNXR93687.
- 29 H2O + Chicory inulin => 29 D-Fructose + D-glucose in the cytosol. Inulin degradation by beta-2->1-fructanase, no gene assigned.
- 2 H2O + Kestose (2 fru, 1 glc inulin-type fructo-oligosaccharide) => 2 D-Fructose + D-glucose in the extracellular space. Beta-2-1 fructan degradation, extracellular (EC 3.2.1.65), no gene assigned.
- 4 H2O + Kestopentaose (4 fru, 1 glc inulin-type fructo-oligosaccharide) => 4 D-Fructose + D-glucose in the extracellular space. Beta-2-1 fructan degradation, extracellular (EC 3.2.1.65), no gene assigned.
- 3 H2O + Kestotetraose (3 fru, 1 glc inulin-type fructo-oligosaccharide) => 3 D-Fructose + D-glucose in the extracellular space. Beta-2-1 fructan degradation, extracellular (EC 3.2.1.65), no gene assigned.